One subsystem of Lactobacillus plantarum strain Nizo2757 (Tjmoutinho/Lactobacillus), a genome-scale metabolic model of Lactiplantibacillus plantarum: 8 reactions and 6 genes.
The model file names no subsystems; reactions are grouped by the subsystem or pathway that their identifiers have in BiGG, VMH, KEGG or MetaCyc, so a group may be only a fragment of its pathway.

reaction | equation | compartment | EC | gene rule | PMID
D-ribulose 5-phosphate formate-lyase (L-3,4-dihydroxybutan-2-one 4-phosphate-forming) | D-Ribulose5-phosphate => Formate + H+ + 3-4-dihydroxy-2-butanone4-phosphate | cytosol | 4.1.99.12 | 1590_._211_._peg_._2937 and 1590_._211_._peg_._2937 | -
5-amino-6-(D-ribitylamino)uracil butanedionetransferase | 4--1-D-Ribitylamino-5-aminouracil + 3-4-dihydroxy-2-butanone4-phosphate <=> 2 H2O + Phosphate + H+ + 6-7-Dimethyl-8--1-D-ribityllumazine | cytosol | 2.5.1.78 | 1590_._211_._peg_._2936 | -
6,7-Dimethyl-8-(1-D-ribityl)lumazine:6,7-dimethyl-8-(1-D-ribityl)lumazine 2,3-butanediyltransferase | H+ + 2 6-7-Dimethyl-8--1-D-ribityllumazine => Riboflavin + 4--1-D-Ribitylamino-5-aminouracil | cytosol | 2.5.1.9 | 1590_._211_._peg_._2938 | -
ATP:riboflavin 5'-phosphotransferase | ATP + Riboflavin <=> ADP + FMN + H+ | cytosol | 2.7.1.26 | (1590_._211_._peg_._1897 or 1590_._211_._peg_._2997) and (1590_._211_._peg_._1897 or 1590_._211_._peg_._2997) | -
ATP:FMN adenylyltransferase | ATP + FMN => PPi + FAD | cytosol | 2.7.7.2 | (1590_._211_._peg_._1897 or 1590_._211_._peg_._2997) and (1590_._211_._peg_._1897 or 1590_._211_._peg_._2997) | -
GTP 7,8-8,9-dihydrolase (diphosphate-forming) | 3 H2O + GTP => PPi + Formate + 3 H+ + 2,5-Diamino-6-(5'-phosphoribosylamino)-4-pyrimidineone | cytosol | 3.5.4.25 | 1590_._211_._peg_._2937 | -
2,5-Diamino-6-hydroxy-4-(5-phosphoribosylamino)-pyrimidine 2-aminohydrolase | H2O + H+ + 2,5-Diamino-6-(5'-phosphoribosylamino)-4-pyrimidineone => NH3 + 5-Amino-6--5-phosphoribosylaminouracil | cytosol | 3.5.4.26 | 1590_._211_._peg_._2939 and 1590_._211_._peg_._2939 | -
5-amino-6-(5-phosphoribitylamino)uracil:NADP+ 1'-oxidoreductase | NADP + 5-Amino-6--5-phosphoribitylaminouracil <=> NADPH + H+ + 5-Amino-6--5-phosphoribosylaminouracil | cytosol | 1.1.1.193 | 1590_._211_._peg_._2939 or 1590_._211_._peg_._2939 | -

Subsystem: Riboflavin metabolism